Cardiolipin Biosynthesis CL(20:4(5Z,8Z,11Z,14Z)/18:0/20:4(5Z,8Z,11Z,14Z)/16:1(9Z)) (SMP0079814, PW080830)

Organism: Bos taurus
Category: Metabolic

Description
Cardiolipin (CL) is an important component of the inner mitochondrial membrane where it constitutes about 20% of the total lipid composition. It is essential for the optimal function of numerous enzymes that are involved in mitochondrial energy metabolism. (Wikipedia) Cardiolipin biosynthesis occurs mainly in the mitochondria, but there also exists an alternative synthesis route for CDP-diacylglycerol that takes place in the endoplasmic reticulum. This second route may supplement this pathway. All membrane-localized enzymes are coloured dark green in the image. First, dihydroxyacetone phosphate (or glycerone phosphate) from glycolysis is used by the cytosolic enzyme glycerol-3-phosphate dehydrogenase [NAD(+)] to synthesize sn-glycerol 3-phosphate. Second, the mitochondrial outer membrane enzyme glycerol-3-phosphate acyltransferase esterifies an acyl-group to the sn-1 position of sn-glycerol 3-phosphate to form 1-acyl-sn-glycerol 3-phosphate (lysophosphatidic acid or LPA). Third, the enzyme 1-acyl-sn-glycerol-3-phosphate acyltransferase converts LPA into phosphatidic acid (PA or 1,2-diacyl-sn-glycerol 3-phosphate) by esterifying an acyl-group to the sn-2 position of the glycerol backbone. PA is then transferred to the inner mitochondrial membrane to continue cardiolipin synthesis. Fourth, magnesium-dependent phosphatidate cytidylyltransferase catalyzes the conversion of PA into CDP-diacylglycerol. Fifth, CDP-diacylglycerol--glycerol-3-phosphate 3-phosphatidyltransferase synthesizes phosphatidylglycerophosphate (PGP). Sixth, phosphatidylglycerophosphatase and protein-tyrosine phosphatase dephosphorylates PGP to form phosphatidylglycerol (PG). Last, cardiolipin synthase catalyzes the synthesis of cardiolipin by transferring a phosphatidyl group from a second CDP-diacylglycerol to PG. It requires a divalent metal cation cofactor.

Reactions and transport
1. NADH + Dihydroxyacetone phosphate + Hydrogen Ion => NAD + Glycerol 3-phosphate; enzyme: Glycerol-3-phosphate dehydrogenase [NAD(+)], cytoplasmic (GPD1)
2. Arachidonyl-CoA + Glycerol 3-phosphate => Coenzyme A + LPA(20:4(5Z,8Z,11Z,14Z)/0:0); enzyme: Dihydroxyacetone phosphate acyltransferase (GNPAT)
3. Stearoyl-CoA + LPA(20:4(5Z,8Z,11Z,14Z)/0:0) => Coenzyme A + PA(20:4(5Z,8Z,11Z,14Z)/18:0); enzyme: 1-acyl-sn-glycerol-3-phosphate acyltransferase delta (AGPAT4)
4. Transport: PA(20:4(5Z,8Z,11Z,14Z)/18:0) [Mitochondrial Outer Membrane] => PA(20:4(5Z,8Z,11Z,14Z)/18:0) [Mitochondrial Inner Membrane]
5. Cytidine triphosphate + PA(20:4(5Z,8Z,11Z,14Z)/18:0) => CDP-DG(20:4(5Z,8Z,11Z,14Z)/18:0) + Pyrophosphate; enzyme: Phosphatidate cytidylyltransferase 2 (CDS2); EC 2.7.7.41
6. CDP-DG(20:4(5Z,8Z,11Z,14Z)/18:0) + Glycerol 3-phosphate => Cytidine monophosphate + PGP(20:4(5Z,8Z,11Z,14Z)/18:0); enzyme: CDP-diacylglycerol--glycerol-3-phosphate 3-phosphatidyltransferase, mitochondrial (PGS1); EC 2.7.8.5
7. Water + PGP(20:4(5Z,8Z,11Z,14Z)/18:0) => PG(20:4(5Z,8Z,11Z,14Z)/18:0) + Phosphate; enzyme: Protein tyrosine phosphatase, mitochondrial 1 (PTPMT1)
8. PG(20:4(5Z,8Z,11Z,14Z)/18:0) + CDP-DG(20:4(5Z,8Z,11Z,14Z)/16:1(9Z)) => Cytidine monophosphate + CL(20:4(5Z,8Z,11Z,14Z)/18:0/20:4(5Z,8Z,11Z,14Z)/16:1(9Z)); enzyme: CRLS1 protein (CRLS1)

Linked pathways
Glycolysis via Dihydroxyacetone phosphate

Proteins
Glycerol-3-phosphate dehydrogenase [NAD(+)], cytoplasmic (GPD1, Q5EA88); Phosphatidate cytidylyltransferase 2 (CDS2, A0JNC1); Dihydroxyacetone phosphate acyltransferase (GNPAT, A4IF87); CDP-diacylglycerol--glycerol-3-phosphate 3-phosphatidyltransferase, mitochondrial (PGS1, Q2KJ28); CRLS1 protein (CRLS1, A5PJS7); Protein tyrosine phosphatase, mitochondrial 1 (PTPMT1, Q2NKZ7); 1-acyl-sn-glycerol-3-phosphate acyltransferase delta (AGPAT4, Q5E9R2)

Metabolites
Arachidonyl-CoA; CDP-DG(20:4(5Z,8Z,11Z,14Z)/16:1(9Z)); CDP-DG(20:4(5Z,8Z,11Z,14Z)/18:0); CL(20:4(5Z,8Z,11Z,14Z)/18:0/20:4(5Z,8Z,11Z,14Z)/16:1(9Z)); Coenzyme A; Cytidine monophosphate; Cytidine triphosphate; Dihydroxyacetone phosphate; Glycerol 3-phosphate; Hydrogen Ion; LPA(20:4(5Z,8Z,11Z,14Z)/0:0); NAD; NADH; PA(20:4(5Z,8Z,11Z,14Z)/18:0); PG(20:4(5Z,8Z,11Z,14Z)/18:0); PGP(20:4(5Z,8Z,11Z,14Z)/18:0); Phosphate; Pyrophosphate; Stearoyl-CoA; Water